A KEGG organism pathway
Organism: Rhizobium sp. SL42 (Prokaryotes > Bacteria > Alphaproteobacteria > Rhizobium)
The steps and any description are KEGG's general ones. This genome's genes are matched to them by orthology.
Only part of this genome's gene assignments is listed here.

## Reaction sequence 1 (genes listed for only part of it)
1. 3-Phospho-D-glycerate <=> 3-Phosphonooxypyruvate. 3-Phospho-D-glycerate + NAD+ <=> 3-Phosphonooxypyruvate + NADH + H+ (R01513, EC 1.1.1.95). Catalysed by D-3-phosphoglycerate dehydrogenase / 2-oxoglutarate reductase: IM739_17020.
2. 3-Phosphonooxypyruvate <=> O-Phospho-L-serine. Reaction R04173.
3. O-Phospho-L-serine => L-Serine. O-Phospho-L-serine + H2O <=> L-Serine + Orthophosphate (R00582, EC 3.1.3.3). Catalysed by phosphoserine phosphatase: serB (IM739_14510).

## Reaction sequence 2 (genes listed for only part of it)
1. Carbamoyl phosphate + L-Ornithine => L-Citrulline. Carbamoyl phosphate + L-Ornithine <=> Orthophosphate + L-Citrulline (R01398, EC 2.1.3.3). Catalysed by ornithine carbamoyltransferase: argF (IM739_05345).
2. L-Citrulline + L-Aspartate => N-(L-Arginino)succinate. Reaction R01954.
3. N-(L-Arginino)succinate => L-Arginine + Fumarate. N-(L-Arginino)succinate <=> Fumarate + L-Arginine (R01086, EC 4.3.2.1). Catalysed by argininosuccinate lyase: argH (IM739_01050).

## Further reactions
Pyruvate => (S)-2-Acetolactate. (S)-2-Acetolactate + CO2 <=> 2 Pyruvate (R00226, EC 2.2.1.6). Catalysed by acetolactate synthase I/II/III large subunit: IM739_14495; acetolactate synthase I/III small subunit: ilvN (IM739_14490).
2-Oxobutanoate => (S)-2-Aceto-2-hydroxybutanoate. Pyruvate + 2-Oxobutanoate <=> (S)-2-Aceto-2-hydroxybutanoate + CO2 (R08648, EC 2.2.1.6). Catalysed by acetolactate synthase I/II/III large subunit: IM739_14495; acetolactate synthase I/III small subunit: ilvN.
L-Aspartate => 4-Phospho-L-aspartate. ATP + L-Aspartate <=> ADP + 4-Phospho-L-aspartate (R00480, EC 2.7.2.4). Catalysed by aspartate kinase: IM739_00855.
2,3,4,5-Tetrahydrodipicolinate => N-Succinyl-2-L-amino-6-oxoheptanedioate. Succinyl-CoA + 2,3,4,5-Tetrahydrodipicolinate + H2O <=> CoA + N-Succinyl-2-L-amino-6-oxoheptanedioate (R04365, EC 2.3.1.117). Catalysed by 2,3,4,5-tetrahydropyridine-2,6-dicarboxylate N-succinyltransferase: dapD (IM739_05090).
N-Acetyl-L-glutamate => N-Acetyl-L-glutamate 5-phosphate. ATP + N-Acetyl-L-glutamate <=> ADP + N-Acetyl-L-glutamate 5-phosphate (R02649, EC 2.7.2.8). Catalysed by acetylglutamate kinase: argB (IM739_05115).
N-Acetyl-L-glutamate 5-phosphate => N-Acetyl-L-glutamate 5-semialdehyde. N-Acetyl-L-glutamate 5-semialdehyde + Orthophosphate + NADP+ <=> N-Acetyl-L-glutamate 5-phosphate + NADPH + H+ (R03443, EC 1.2.1.38). Catalysed by N-acetyl-gamma-glutamyl-phosphate reductase: argC (IM739_10100).
3-Dehydroquinate => 3-Dehydroshikimate. 3-Dehydroquinate <=> 3-Dehydroshikimate + H2O (R03084, EC 4.2.1.10). Catalysed by 3-dehydroquinate dehydratase II: aroQ (IM739_10575).
D-Glyceraldehyde 3-phosphate <=> 3-Phospho-D-glyceroyl phosphate. D-Glyceraldehyde 3-phosphate + Orthophosphate + NAD+ <=> 3-Phospho-D-glyceroyl phosphate + NADH + H+ (R01061, EC 1.2.1.12). Catalysed by glyceraldehyde 3-phosphate dehydrogenase (phosphorylating): gap (IM739_17225).
3-Phospho-D-glycerate <=> 2-Phospho-D-glycerate. 2-Phospho-D-glycerate <=> 3-Phospho-D-glycerate (R01518, EC 5.4.2.11). Catalysed by 2,3-bisphosphoglycerate-dependent phosphoglycerate mutase: IM739_03675.
L-Threonine => 2-Oxobutanoate. L-Threonine <=> 2-Oxobutanoate + Ammonia (R00996, EC 4.3.1.19). Catalysed by threonine dehydratase: ilvA (IM739_11085).
D-Ribulose 5-phosphate <=> D-Ribose 5-phosphate. D-Ribose 5-phosphate <=> D-Ribulose 5-phosphate (R01056, EC 5.3.1.6). Catalysed by ribose 5-phosphate isomerase A: rpiA (IM739_14125).
(R)-2-Methylmalate => 2-Methylmaleate. (R)-2-Methylmalate <=> 2-Methylmaleate + H2O (R03896, EC 4.2.1.35). Catalysed by 3-isopropylmalate/(R)-2-methylmalate dehydratase small subunit: leuD (IM739_02265).
2-Methylmaleate => D-erythro-3-Methylmalate. 2-Methylmaleate + H2O <=> D-erythro-3-Methylmalate (R03898, EC 4.2.1.35). Catalysed by 3-isopropylmalate/(R)-2-methylmalate dehydratase small subunit: leuD.
Isocitrate => 2-Oxoglutarate. Isocitrate + NADP+ <=> 2-Oxoglutarate + CO2 + NADPH + H+ (R00267, EC 1.1.1.42). Catalysed by isocitrate dehydrogenase: IM739_13910.
Pyruvate => Oxaloacetate. ATP + Pyruvate + HCO3- <=> ADP + Orthophosphate + Oxaloacetate (R00344, EC 6.4.1.1). Catalysed by pyruvate carboxylase: pyc (IM739_01860).
alpha-Isopropylmalate => (2R,3S)-3-Isopropylmalate. (2R,3S)-3-Isopropylmalate <=> alpha-Isopropylmalate (R10170, EC 4.2.1.33). Catalysed by 3-isopropylmalate/(R)-2-methylmalate dehydratase small subunit: leuD.
L-Glutamine => L-Glutamate. 2 L-Glutamate + NADP+ <=> L-Glutamine + 2-Oxoglutarate + NADPH + H+ (R00114, EC 1.4.1.13). Catalysed by glutamate synthase (NADPH) large chain: gltB (IM739_17535).
L-Serine => Pyruvate. L-Serine <=> Pyruvate + Ammonia (R00220, EC 4.3.1.19). Catalysed by threonine dehydratase: ilvA.
L-Histidinol => L-Histidine. L-Histidinol + 2 NAD+ + H2O <=> L-Histidine + 2 NADH + 2 H+ (R01158, EC 1.1.1.23). Catalysed by histidinol dehydrogenase: hisD (IM739_05875).

The pathway described above: Biosynthesis of amino acids - Rhizobium sp. SL42
KEGG pathway rhiu01230
Class: Pathway map

This map presents a modular architecture of the biosynthesis pathways of twenty amino acids, which may be viewed as consisting of the core part and its extensions. The core part is the KEGG module for conversion of three-carbon compounds from glyceraldehyde-3P to pyruvate, together with the pathways around serine and glycine. This KEGG module is the most conserved one in the KEGG MODULE database and is found in almost all the completely sequenced genomes. The extensions are the pathways containing the reaction modules RM001, RM033, RM032, and RM002 for biosynthesis of branched-chain amino acids (left) and basic amino acids (bottom), and the pathways for biosynthesis of histidine and aromatic amino acids (top right). It is interesting to note that the so-called essential amino acids that cannot be synthesized in human and other organisms generally appear in these extensions. Furthermore, the bottom extension of basic amino acids appears to be most divergent containing multiple pathways for lysine biosynthesis and multiple gene sets for arginine biosynthesis.

## Modules complete in this genome
Citrate cycle, first carbon oxidation, oxaloacetate => 2-oxoglutarate (M00010)
Pentose phosphate pathway, non-oxidative phase, fructose-6P => ribose-5P (M00007)
Isoleucine biosynthesis, threonine => 2-oxobutanoate => isoleucine (M00570)
